modelSCE_BGL (edkerk/pcSecYeastSpecies): Reactions with no subsystem (part 17 of 132)
Organism: Saccharomyces cerevisiae S288C
21256 reactions and 874 genes.

3138. B-hydroxyacyl-CoA dehydratase (trans-hexacos-2-enoyl-CoA) (r_2174_rvs)
   H2O + trans-hexacos-2-enoyl-CoA => (S)-3-hydroxyhexacosanoyl-CoA  (endoplasmic reticulum membrane)
   Genes: PHS1

3139. trans-2-enoyl-CoA reductase (n-C26:0CoA) (r_2181)
   H+ + NADPH + trans-hexacos-2-enoyl-CoA => NADP(+) + hexacosanoyl-CoA  (endoplasmic reticulum membrane)
   Genes: TSC13

3140. fatty-acid--CoA ligase (cerotic acid), ER membrane (r_2215_rvs)
   hexacosanoyl-CoA + AMP + diphosphate => CoA + ATP + cerotic acid  (endoplasmic reticulum membrane)
   Genes: FAT1

3141. fatty-acid--CoA ligase (cerotic acid), ER membrane (r_2215_fwd)
   CoA + ATP + cerotic acid => hexacosanoyl-CoA + AMP + diphosphate  (endoplasmic reticulum membrane)
   Genes: FAT1

3142. fatty-acid--CoA ligase (lignoceric acid), ER membrane (r_2214_rvs)
   tetracosanoyl-CoA + AMP + diphosphate => CoA + ATP + lignoceric acid  (endoplasmic reticulum membrane)
   Genes: FAT1

3143. fatty-acid--CoA ligase (lignoceric acid), ER membrane (r_2214_fwd)
   CoA + ATP + lignoceric acid => tetracosanoyl-CoA + AMP + diphosphate  (endoplasmic reticulum membrane)
   Genes: FAT1

3144. elongase II or III (3-oxotetracosanoyl-CoA) (r_2159_2)
   malonyl-CoA + H+ + docosanoyl-CoA => CoA + CO2 + 3-oxotetracosanoyl-CoA  (endoplasmic reticulum membrane)
   Genes: ELO3

3145. fatty-acid--CoA ligase (behenate), ER membrane (r_2213_rvs)
   docosanoyl-CoA + AMP + diphosphate => CoA + ATP + behenate  (endoplasmic reticulum membrane)
   Genes: FAT1

3146. fatty-acid--CoA ligase (behenate), ER membrane (r_2213_fwd)
   CoA + ATP + behenate => docosanoyl-CoA + AMP + diphosphate  (endoplasmic reticulum membrane)
   Genes: FAT1

3147. elongase II or III (3-oxodocosanoyl-CoA) (r_2158_2)
   malonyl-CoA + H+ + icosanoyl-CoA => CoA + CO2 + 3-oxodocosanoyl-CoA  (endoplasmic reticulum membrane)
   Genes: ELO3

3148. elongase II or III (3-oxoicosanoyl-CoA) (r_2157_2)
   malonyl-CoA + H+ + stearoyl-CoA => CoA + CO2 + 3-oxoicosanoyl-CoA  (endoplasmic reticulum membrane)
   Genes: ELO3

3149. stearoyl-CoA desaturase (n-C18:0CoA -> n-C18:1CoA), ER membrane (r_2183)
   H+ + stearoyl-CoA + oxygen + NADH => oleoyl-CoA + 2 H2O + NAD  (endoplasmic reticulum membrane)
   Genes: OLE1

3150. acyl-CoA:sterol acyltransferase (oleoyl-CoA:episterol), ER membrane (r_0126_fwd)
   oleoyl-CoA + episterol => CoA + episteryl oleate  (endoplasmic reticulum membrane)
   Genes: ARE1

3151. acyl-CoA:sterol acyltransferase (oleoyl-CoA:episterol), ER membrane (r_0126_rvs)
   CoA + episteryl oleate => oleoyl-CoA + episterol  (endoplasmic reticulum membrane)
   Genes: ARE1

3152. acyl-CoA:sterol acyltransferase (oleoyl-CoA:ergosterol), ER membrane (r_0127_1_fwd)
   oleoyl-CoA + ergosterol => CoA + ergosteryl oleate  (endoplasmic reticulum membrane)
   Genes: ARE1

3153. acyl-CoA:sterol acyltransferase (oleoyl-CoA:ergosterol), ER membrane (r_0127_1_rvs)
   CoA + ergosteryl oleate => oleoyl-CoA + ergosterol  (endoplasmic reticulum membrane)
   Genes: ARE1

3154. acyl-CoA:sterol acyltransferase (oleoyl-CoA:ergosterol), ER membrane (r_0127_2_fwd)
   oleoyl-CoA + ergosterol => CoA + ergosteryl oleate  (endoplasmic reticulum membrane)
   Genes: ARE2

3155. acyl-CoA:sterol acyltransferase (oleoyl-CoA:ergosterol), ER membrane (r_0127_2_rvs)
   CoA + ergosteryl oleate => oleoyl-CoA + ergosterol  (endoplasmic reticulum membrane)
   Genes: ARE2

3156. acyl-CoA:sterol acyltransferase (oleoyl-CoA:fecosterol), ER membrane (r_0128_fwd)
   oleoyl-CoA + fecosterol => CoA + fecosteryl oleate  (endoplasmic reticulum membrane)
   Genes: ARE1

3157. acyl-CoA:sterol acyltransferase (oleoyl-CoA:fecosterol), ER membrane (r_0128_rvs)
   CoA + fecosteryl oleate => oleoyl-CoA + fecosterol  (endoplasmic reticulum membrane)
   Genes: ARE1

3158. acyl-CoA:sterol acyltransferase (oleoyl-CoA:lanosterol), ER membrane (r_0129_fwd)
   oleoyl-CoA + lanosterol => CoA + lanosteryl oleate  (endoplasmic reticulum membrane)
   Genes: ARE1

3159. acyl-CoA:sterol acyltransferase (oleoyl-CoA:lanosterol), ER membrane (r_0129_rvs)
   CoA + lanosteryl oleate => oleoyl-CoA + lanosterol  (endoplasmic reticulum membrane)
   Genes: ARE1

3160. acyl-CoA:sterol acyltransferase (oleoyl-CoA:zymosterol), ER membrane (r_0130_fwd)
   oleoyl-CoA + zymosterol => CoA + zymosteryl oleate  (endoplasmic reticulum membrane)
   Genes: ARE1

3161. acyl-CoA:sterol acyltransferase (oleoyl-CoA:zymosterol), ER membrane (r_0130_rvs)
   CoA + zymosteryl oleate => oleoyl-CoA + zymosterol  (endoplasmic reticulum membrane)
   Genes: ARE1

3162. fatty-acid--CoA ligase (octadecenoate), ER membrane (r_2199_1_rvs)
   oleoyl-CoA + AMP + diphosphate => CoA + ATP + oleate  (endoplasmic reticulum membrane)
   Genes: FAA4

3163. fatty-acid--CoA ligase (octadecenoate), ER membrane (r_2199_1_fwd)
   CoA + ATP + oleate => oleoyl-CoA + AMP + diphosphate  (endoplasmic reticulum membrane)
   Genes: FAA4

3164. fatty-acid--CoA ligase (octadecenoate), ER membrane (r_2199_2_rvs)
   oleoyl-CoA + AMP + diphosphate => CoA + ATP + oleate  (endoplasmic reticulum membrane)
   Genes: FAA1

3165. fatty-acid--CoA ligase (octadecenoate), ER membrane (r_2199_2_fwd)
   CoA + ATP + oleate => oleoyl-CoA + AMP + diphosphate  (endoplasmic reticulum membrane)
   Genes: FAA1

3166. glycerol-3-phosphate acyltransferase (18:1), ER membrane (r_2311)
   oleoyl-CoA + glycerol 3-phosphate => CoA + 1-acyl-sn-glycerol 3-phosphate (18:1)  (endoplasmic reticulum membrane)
   Genes: GPT2

3167. 1-acyl-sn-glycerol-3-phosphate acyltransferase (1-18:1, 2-16:1), ER membrane (r_2338)
   palmitoleoyl-CoA(4-) + 1-acyl-sn-glycerol 3-phosphate (18:1) => CoA + phosphatidate (1-18:1, 2-16:1)  (endoplasmic reticulum membrane)
   Genes: ALE1

3168. PA phosphatase (1-18:1, 2-16:1), ER membrane (r_2350)
   H2O + phosphatidate (1-18:1, 2-16:1) => phosphate + diglyceride (1-18:1, 2-16:1)  (endoplasmic reticulum membrane)
   Genes: PAH1

3169. diacylglycerol acyltransferase (1-18:1, 2-16:1, 3-16:0), ER membrane (r_2374_1)
   palmitoyl-CoA + diglyceride (1-18:1, 2-16:1) => CoA + triglyceride (1-18:1, 2-16:1, 3-16:0)  (endoplasmic reticulum membrane)
   Genes: ARE1

3170. diacylglycerol acyltransferase (1-18:1, 2-16:1, 3-16:0), ER membrane (r_2374_2)
   palmitoyl-CoA + diglyceride (1-18:1, 2-16:1) => CoA + triglyceride (1-18:1, 2-16:1, 3-16:0)  (endoplasmic reticulum membrane)
   Genes: ARE2

3171. diacylglycerol acyltransferase (1-18:1, 2-16:1, 3-16:0), ER membrane (r_2374_3)
   palmitoyl-CoA + diglyceride (1-18:1, 2-16:1) => CoA + triglyceride (1-18:1, 2-16:1, 3-16:0)  (endoplasmic reticulum membrane)
   Genes: DGA1

3172. diacylglycerol acyltransferase (1-18:1, 2-16:1, 3-16:1), ER membrane (r_2382_1)
   palmitoleoyl-CoA(4-) + diglyceride (1-18:1, 2-16:1) => CoA + triglyceride (1-18:1, 2-16:1, 3-16:1)  (endoplasmic reticulum membrane)
   Genes: ARE1

3173. PE (1-16:0, 2-16:1) diacylglycerol (1-18:1, 2-16:1) acyltransferase, ER membrane (r_2908_rvs)
   triglyceride (1-18:1, 2-16:1, 3-16:1) + 1-acylglycerophosphoethanolamine (16:0) => diglyceride (1-18:1, 2-16:1) + phosphatidylethanolamine (1-16:0, 2-16:1)  (endoplasmic reticulum membrane)
   Genes: LRO1

3174. diacylglycerol acyltransferase (1-18:1, 2-16:1, 3-16:1), ER membrane (r_2382_2)
   palmitoleoyl-CoA(4-) + diglyceride (1-18:1, 2-16:1) => CoA + triglyceride (1-18:1, 2-16:1, 3-16:1)  (endoplasmic reticulum membrane)
   Genes: ARE2

3175. PE (1-16:1, 2-16:1) diacylglycerol (1-18:1, 2-16:1) acyltransferase, ER membrane (r_2909_rvs)
   triglyceride (1-18:1, 2-16:1, 3-16:1) + 1-acylglycerophosphoethanolamine (16:1) => diglyceride (1-18:1, 2-16:1) + phosphatidylethanolamine (1-16:1, 2-16:1)  (endoplasmic reticulum membrane)
   Genes: LRO1

3176. diacylglycerol acyltransferase (1-18:1, 2-16:1, 3-16:1), ER membrane (r_2382_3)
   palmitoleoyl-CoA(4-) + diglyceride (1-18:1, 2-16:1) => CoA + triglyceride (1-18:1, 2-16:1, 3-16:1)  (endoplasmic reticulum membrane)
   Genes: DGA1

3177. PE (1-18:0, 2-16:1) diacylglycerol (1-18:1, 2-16:1) acyltransferase, ER membrane (r_2910_rvs)
   triglyceride (1-18:1, 2-16:1, 3-16:1) + 1-acylglycerophosphoethanolamine (18:0) => diglyceride (1-18:1, 2-16:1) + phosphatidylethanolamine (1-18:0, 2-16:1)  (endoplasmic reticulum membrane)
   Genes: LRO1

3178. diacylglycerol acyltransferase (1-18:1, 2-16:1, 3-18:0), ER membrane (r_2390_1)
   stearoyl-CoA + diglyceride (1-18:1, 2-16:1) => CoA + triglyceride (1-18:1, 2-16:1, 3-18:0)  (endoplasmic reticulum membrane)
   Genes: ARE1

3179. diacylglycerol acyltransferase (1-18:1, 2-16:1, 3-18:0), ER membrane (r_2390_2)
   stearoyl-CoA + diglyceride (1-18:1, 2-16:1) => CoA + triglyceride (1-18:1, 2-16:1, 3-18:0)  (endoplasmic reticulum membrane)
   Genes: ARE2

3180. diacylglycerol acyltransferase (1-18:1, 2-16:1, 3-18:0), ER membrane (r_2390_3)
   stearoyl-CoA + diglyceride (1-18:1, 2-16:1) => CoA + triglyceride (1-18:1, 2-16:1, 3-18:0)  (endoplasmic reticulum membrane)
   Genes: DGA1

3181. diacylglycerol acyltransferase (1-18:1, 2-16:1, 3-18:1), ER membrane (r_2398_1)
   oleoyl-CoA + diglyceride (1-18:1, 2-16:1) => CoA + triglyceride (1-18:1, 2-16:1, 3-18:1)  (endoplasmic reticulum membrane)
   Genes: ARE1

3182. PE (1-16:0, 2-18:1) diacylglycerol (1-18:1, 2-16:1) acyltransferase, ER membrane (r_2912_rvs)
   triglyceride (1-18:1, 2-16:1, 3-18:1) + 1-acylglycerophosphoethanolamine (16:0) => diglyceride (1-18:1, 2-16:1) + phosphatidylethanolamine (1-16:0, 2-18:1)  (endoplasmic reticulum membrane)
   Genes: LRO1

3183. diacylglycerol acyltransferase (1-18:1, 2-16:1, 3-18:1), ER membrane (r_2398_2)
   oleoyl-CoA + diglyceride (1-18:1, 2-16:1) => CoA + triglyceride (1-18:1, 2-16:1, 3-18:1)  (endoplasmic reticulum membrane)
   Genes: ARE2

3184. PE (1-16:1, 2-18:1) diacylglycerol (1-18:1, 2-16:1) acyltransferase, ER membrane (r_2913_rvs)
   triglyceride (1-18:1, 2-16:1, 3-18:1) + 1-acylglycerophosphoethanolamine (16:1) => diglyceride (1-18:1, 2-16:1) + phosphatidylethanolamine (1-16:1, 2-18:1)  (endoplasmic reticulum membrane)
   Genes: LRO1

3185. diacylglycerol acyltransferase (1-18:1, 2-16:1, 3-18:1), ER membrane (r_2398_3)
   oleoyl-CoA + diglyceride (1-18:1, 2-16:1) => CoA + triglyceride (1-18:1, 2-16:1, 3-18:1)  (endoplasmic reticulum membrane)
   Genes: DGA1

3186. PE (1-18:0, 2-18:1) diacylglycerol (1-18:1, 2-16:1) acyltransferase, ER membrane (r_2914_rvs)
   triglyceride (1-18:1, 2-16:1, 3-18:1) + 1-acylglycerophosphoethanolamine (18:0) => diglyceride (1-18:1, 2-16:1) + phosphatidylethanolamine (1-18:0, 2-18:1)  (endoplasmic reticulum membrane)
   Genes: LRO1

3187. DAG kinase (1-18:1, 2-16:1), ER membrane (r_2515)
   diglyceride (1-18:1, 2-16:1) + CTP => H+ + phosphatidate (1-18:1, 2-16:1) + CDP  (endoplasmic reticulum membrane)
   Genes: DGK1

3188. CDP-diacylglycerol synthase (1-18:1, 2-16:1), ER membrane (r_2435_fwd)
   H+ + phosphatidate (1-18:1, 2-16:1) + CTP => diphosphate + CDP-diacylglycerol (1-18:1, 2-16:1)  (endoplasmic reticulum membrane)
   Genes: CDS1

3189. CDP-diacylglycerol synthase (1-18:1, 2-16:1), ER membrane (r_2435_rvs)
   diphosphate + CDP-diacylglycerol (1-18:1, 2-16:1) => H+ + phosphatidate (1-18:1, 2-16:1) + CTP  (endoplasmic reticulum membrane)
   Genes: CDS1

3190. CDP-diacylglycerol synthase (1-16:0, 2-16:1), ER membrane (r_2432_fwd)
   H+ + phosphatidate (1-16:0, 2-16:1) + CTP => diphosphate + CDP-diacylglycerol (1-16:0, 2-16:1)  (endoplasmic reticulum membrane)
   Genes: CDS1

3191. CDP-diacylglycerol synthase (1-16:0, 2-16:1), ER membrane (r_2432_rvs)
   diphosphate + CDP-diacylglycerol (1-16:0, 2-16:1) => H+ + phosphatidate (1-16:0, 2-16:1) + CTP  (endoplasmic reticulum membrane)
   Genes: CDS1

3192. PA phosphatase (1-16:0, 2-16:1), ER membrane (r_2344)
   H2O + phosphatidate (1-16:0, 2-16:1) => phosphate + diglyceride (1-16:0, 2-16:1)  (endoplasmic reticulum membrane)
   Genes: PAH1

3193. diacylglycerol acyltransferase (1-16:0, 2-16:1, 3-16:0), ER membrane (r_2368_1)
   palmitoyl-CoA + diglyceride (1-16:0, 2-16:1) => CoA + triglyceride (1-16:0, 2-16:1, 3-16:0)  (endoplasmic reticulum membrane)
   Genes: ARE1

3194. diacylglycerol acyltransferase (1-16:0, 2-16:1, 3-16:0), ER membrane (r_2368_2)
   palmitoyl-CoA + diglyceride (1-16:0, 2-16:1) => CoA + triglyceride (1-16:0, 2-16:1, 3-16:0)  (endoplasmic reticulum membrane)
   Genes: ARE2

3195. diacylglycerol acyltransferase (1-16:0, 2-16:1, 3-16:0), ER membrane (r_2368_3)
   palmitoyl-CoA + diglyceride (1-16:0, 2-16:1) => CoA + triglyceride (1-16:0, 2-16:1, 3-16:0)  (endoplasmic reticulum membrane)
   Genes: DGA1

3196. diacylglycerol acyltransferase (1-16:0, 2-16:1, 3-16:1), ER membrane (r_2376_1)
   palmitoleoyl-CoA(4-) + diglyceride (1-16:0, 2-16:1) => CoA + triglyceride (1-16:0, 2-16:1, 3-16:1)  (endoplasmic reticulum membrane)
   Genes: ARE1

3197. PE (1-16:0, 2-16:1) diacylglycerol (1-16:0, 2-16:1) acyltransferase, ER membrane (r_2884_rvs)
   triglyceride (1-16:0, 2-16:1, 3-16:1) + 1-acylglycerophosphoethanolamine (16:0) => diglyceride (1-16:0, 2-16:1) + phosphatidylethanolamine (1-16:0, 2-16:1)  (endoplasmic reticulum membrane)
   Genes: LRO1

3198. diacylglycerol acyltransferase (1-16:0, 2-16:1, 3-16:1), ER membrane (r_2376_2)
   palmitoleoyl-CoA(4-) + diglyceride (1-16:0, 2-16:1) => CoA + triglyceride (1-16:0, 2-16:1, 3-16:1)  (endoplasmic reticulum membrane)
   Genes: ARE2

3199. PE (1-16:1, 2-16:1) diacylglycerol (1-16:0, 2-16:1) acyltransferase, ER membrane (r_2885_rvs)
   triglyceride (1-16:0, 2-16:1, 3-16:1) + 1-acylglycerophosphoethanolamine (16:1) => diglyceride (1-16:0, 2-16:1) + phosphatidylethanolamine (1-16:1, 2-16:1)  (endoplasmic reticulum membrane)
   Genes: LRO1

3200. diacylglycerol acyltransferase (1-16:0, 2-16:1, 3-16:1), ER membrane (r_2376_3)
   palmitoleoyl-CoA(4-) + diglyceride (1-16:0, 2-16:1) => CoA + triglyceride (1-16:0, 2-16:1, 3-16:1)  (endoplasmic reticulum membrane)
   Genes: DGA1

3201. PE (1-18:0, 2-16:1) diacylglycerol (1-16:0, 2-16:1) acyltransferase, ER membrane (r_2886_rvs)
   triglyceride (1-16:0, 2-16:1, 3-16:1) + 1-acylglycerophosphoethanolamine (18:0) => diglyceride (1-16:0, 2-16:1) + phosphatidylethanolamine (1-18:0, 2-16:1)  (endoplasmic reticulum membrane)
   Genes: LRO1

3202. diacylglycerol acyltransferase (1-16:0, 2-16:1, 3-18:0), ER membrane (r_2384_1)
   stearoyl-CoA + diglyceride (1-16:0, 2-16:1) => CoA + triglyceride (1-16:0, 2-16:1, 3-18:0)  (endoplasmic reticulum membrane)
   Genes: ARE1

3203. diacylglycerol acyltransferase (1-16:0, 2-16:1, 3-18:0), ER membrane (r_2384_2)
   stearoyl-CoA + diglyceride (1-16:0, 2-16:1) => CoA + triglyceride (1-16:0, 2-16:1, 3-18:0)  (endoplasmic reticulum membrane)
   Genes: ARE2

3204. diacylglycerol acyltransferase (1-16:0, 2-16:1, 3-18:0), ER membrane (r_2384_3)
   stearoyl-CoA + diglyceride (1-16:0, 2-16:1) => CoA + triglyceride (1-16:0, 2-16:1, 3-18:0)  (endoplasmic reticulum membrane)
   Genes: DGA1

3205. diacylglycerol acyltransferase (1-16:0, 2-16:1, 3-18:1), ER membrane (r_2392_1)
   oleoyl-CoA + diglyceride (1-16:0, 2-16:1) => CoA + triglyceride (1-16:0, 2-16:1, 3-18:1)  (endoplasmic reticulum membrane)
   Genes: ARE1

3206. PE (1-16:0, 2-18:1) diacylglycerol (1-16:0, 2-16:1) acyltransferase, ER membrane (r_2888_rvs)
   triglyceride (1-16:0, 2-16:1, 3-18:1) + 1-acylglycerophosphoethanolamine (16:0) => diglyceride (1-16:0, 2-16:1) + phosphatidylethanolamine (1-16:0, 2-18:1)  (endoplasmic reticulum membrane)
   Genes: LRO1

3207. diacylglycerol acyltransferase (1-16:0, 2-16:1, 3-18:1), ER membrane (r_2392_2)
   oleoyl-CoA + diglyceride (1-16:0, 2-16:1) => CoA + triglyceride (1-16:0, 2-16:1, 3-18:1)  (endoplasmic reticulum membrane)
   Genes: ARE2

3208. PE (1-16:1, 2-18:1) diacylglycerol (1-16:0, 2-16:1) acyltransferase, ER membrane (r_2889_rvs)
   triglyceride (1-16:0, 2-16:1, 3-18:1) + 1-acylglycerophosphoethanolamine (16:1) => diglyceride (1-16:0, 2-16:1) + phosphatidylethanolamine (1-16:1, 2-18:1)  (endoplasmic reticulum membrane)
   Genes: LRO1

3209. diacylglycerol acyltransferase (1-16:0, 2-16:1, 3-18:1), ER membrane (r_2392_3)
   oleoyl-CoA + diglyceride (1-16:0, 2-16:1) => CoA + triglyceride (1-16:0, 2-16:1, 3-18:1)  (endoplasmic reticulum membrane)
   Genes: DGA1

3210. PE (1-18:0, 2-18:1) diacylglycerol (1-16:0, 2-16:1) acyltransferase, ER membrane (r_2890_rvs)
   triglyceride (1-16:0, 2-16:1, 3-18:1) + 1-acylglycerophosphoethanolamine (18:0) => diglyceride (1-16:0, 2-16:1) + phosphatidylethanolamine (1-18:0, 2-18:1)  (endoplasmic reticulum membrane)
   Genes: LRO1

3211. DAG kinase (1-16:0, 2-16:1), ER membrane (r_2512)
   diglyceride (1-16:0, 2-16:1) + CTP => H+ + phosphatidate (1-16:0, 2-16:1) + CDP  (endoplasmic reticulum membrane)
   Genes: DGK1

3212. ethanolaminephosphotransferase (1-16:0, 2-16:1), ER membrane (r_2520)
   diglyceride (1-16:0, 2-16:1) + CDP-ethanolamine => H+ + CMP + phosphatidylethanolamine (1-16:0, 2-16:1)  (endoplasmic reticulum membrane)
   Genes: EPT1

3213. PE methyltransferase (1-16:0, 2-16:1), ER membrane (r_2488_1)
   phosphatidylethanolamine (1-16:0, 2-16:1) + S-adenosyl-L-methionine => H+ + S-adenosyl-L-homocysteine + phosphatidyl-N-methylethanolamine (1-16:0, 2-16:1)  (endoplasmic reticulum membrane)
   Genes: CHO2

3214. phosphatidyl-N-methylethanolamine methyltransferase (1-16:0, 2-16:1), ER membrane (r_2496)
   S-adenosyl-L-methionine + phosphatidyl-N-methylethanolamine (1-16:0, 2-16:1) => H+ + S-adenosyl-L-homocysteine + phosphatidyl-N,N-dimethylethanolamine (1-16:0, 2-16:1)  (endoplasmic reticulum membrane)
   Genes: OPI3

3215. phosphatidyl-N,N-dimethylethanolamine methyltransferase (1-16:0, 2-16:1), ER membrane (r_2504)
   S-adenosyl-L-methionine + phosphatidyl-N,N-dimethylethanolamine (1-16:0, 2-16:1) => H+ + S-adenosyl-L-homocysteine + phosphatidylcholine (1-16:0, 2-16:1)  (endoplasmic reticulum membrane)
   Genes: OPI3

3216. PC (1-16:0, 2-16:1) diacylglycerol (1-16:0, 2-16:1) acyltransferase, ER membrane (r_2948_fwd)
   diglyceride (1-16:0, 2-16:1) + phosphatidylcholine (1-16:0, 2-16:1) => triglyceride (1-16:0, 2-16:1, 3-16:1) + 1-acylglycerophosphocholine (16:0)  (endoplasmic reticulum membrane)
   Genes: LRO1

3217. PE (1-18:1, 2-16:1) diacylglycerol (1-16:0, 2-16:1) acyltransferase, ER membrane (r_2887_rvs)
   triglyceride (1-16:0, 2-16:1, 3-16:1) + 1-acylglycerophosphoethanolamine (18:1) => diglyceride (1-16:0, 2-16:1) + phosphatidylethanolamine (1-18:1, 2-16:1)  (endoplasmic reticulum membrane)
   Genes: LRO1

3218. cholinephosphotransferase (1-16:0, 2-16:1), ER membrane (r_2528_1)
   diglyceride (1-16:0, 2-16:1) + CDP-choline => H+ + CMP + phosphatidylcholine (1-16:0, 2-16:1)  (endoplasmic reticulum membrane)
   Genes: EPT1

3219. PC (1-16:0, 2-16:1) diacylglycerol (1-16:1, 2-16:1) acyltransferase, ER membrane (r_2956_fwd)
   diglyceride (1-16:1, 2-16:1) + phosphatidylcholine (1-16:0, 2-16:1) => triglyceride (1-16:1, 2-16:1, 3-16:1) + 1-acylglycerophosphocholine (16:0)  (endoplasmic reticulum membrane)
   Genes: LRO1

3220. PE (1-16:0, 2-16:1) diacylglycerol (1-16:1, 2-16:1) acyltransferase, ER membrane (r_2892_rvs)
   triglyceride (1-16:1, 2-16:1, 3-16:1) + 1-acylglycerophosphoethanolamine (16:0) => diglyceride (1-16:1, 2-16:1) + phosphatidylethanolamine (1-16:0, 2-16:1)  (endoplasmic reticulum membrane)
   Genes: LRO1

3221. diacylglycerol acyltransferase (1-16:1, 2-16:1, 3-16:0), ER membrane (r_2370_1)
   palmitoyl-CoA + diglyceride (1-16:1, 2-16:1) => CoA + triglyceride (1-16:1, 2-16:1, 3-16:0)  (endoplasmic reticulum membrane)
   Genes: ARE1

3222. diacylglycerol acyltransferase (1-16:1, 2-16:1, 3-16:0), ER membrane (r_2370_2)
   palmitoyl-CoA + diglyceride (1-16:1, 2-16:1) => CoA + triglyceride (1-16:1, 2-16:1, 3-16:0)  (endoplasmic reticulum membrane)
   Genes: ARE2

3223. diacylglycerol acyltransferase (1-16:1, 2-16:1, 3-16:0), ER membrane (r_2370_3)
   palmitoyl-CoA + diglyceride (1-16:1, 2-16:1) => CoA + triglyceride (1-16:1, 2-16:1, 3-16:0)  (endoplasmic reticulum membrane)
   Genes: DGA1

3224. diacylglycerol acyltransferase (1-16:1, 2-16:1, 3-16:1), ER membrane (r_2378_1)
   palmitoleoyl-CoA(4-) + diglyceride (1-16:1, 2-16:1) => CoA + triglyceride (1-16:1, 2-16:1, 3-16:1)  (endoplasmic reticulum membrane)
   Genes: ARE1

3225. PE (1-16:1, 2-16:1) diacylglycerol (1-16:1, 2-16:1) acyltransferase, ER membrane (r_2893_rvs)
   triglyceride (1-16:1, 2-16:1, 3-16:1) + 1-acylglycerophosphoethanolamine (16:1) => diglyceride (1-16:1, 2-16:1) + phosphatidylethanolamine (1-16:1, 2-16:1)  (endoplasmic reticulum membrane)
   Genes: LRO1

3226. diacylglycerol acyltransferase (1-16:1, 2-16:1, 3-16:1), ER membrane (r_2378_2)
   palmitoleoyl-CoA(4-) + diglyceride (1-16:1, 2-16:1) => CoA + triglyceride (1-16:1, 2-16:1, 3-16:1)  (endoplasmic reticulum membrane)
   Genes: ARE2

3227. PE (1-18:0, 2-16:1) diacylglycerol (1-16:1, 2-16:1) acyltransferase, ER membrane (r_2894_rvs)
   triglyceride (1-16:1, 2-16:1, 3-16:1) + 1-acylglycerophosphoethanolamine (18:0) => diglyceride (1-16:1, 2-16:1) + phosphatidylethanolamine (1-18:0, 2-16:1)  (endoplasmic reticulum membrane)
   Genes: LRO1

3228. diacylglycerol acyltransferase (1-16:1, 2-16:1, 3-16:1), ER membrane (r_2378_3)
   palmitoleoyl-CoA(4-) + diglyceride (1-16:1, 2-16:1) => CoA + triglyceride (1-16:1, 2-16:1, 3-16:1)  (endoplasmic reticulum membrane)
   Genes: DGA1

3229. PE (1-18:1, 2-16:1) diacylglycerol (1-16:1, 2-16:1) acyltransferase, ER membrane (r_2895_rvs)
   triglyceride (1-16:1, 2-16:1, 3-16:1) + 1-acylglycerophosphoethanolamine (18:1) => diglyceride (1-16:1, 2-16:1) + phosphatidylethanolamine (1-18:1, 2-16:1)  (endoplasmic reticulum membrane)
   Genes: LRO1

3230. diacylglycerol acyltransferase (1-16:1, 2-16:1, 3-18:0), ER membrane (r_2386_1)
   stearoyl-CoA + diglyceride (1-16:1, 2-16:1) => CoA + triglyceride (1-16:1, 2-16:1, 3-18:0)  (endoplasmic reticulum membrane)
   Genes: ARE1

3231. diacylglycerol acyltransferase (1-16:1, 2-16:1, 3-18:0), ER membrane (r_2386_2)
   stearoyl-CoA + diglyceride (1-16:1, 2-16:1) => CoA + triglyceride (1-16:1, 2-16:1, 3-18:0)  (endoplasmic reticulum membrane)
   Genes: ARE2

3232. diacylglycerol acyltransferase (1-16:1, 2-16:1, 3-18:0), ER membrane (r_2386_3)
   stearoyl-CoA + diglyceride (1-16:1, 2-16:1) => CoA + triglyceride (1-16:1, 2-16:1, 3-18:0)  (endoplasmic reticulum membrane)
   Genes: DGA1

3233. diacylglycerol acyltransferase (1-16:1, 2-16:1, 3-18:1), ER membrane (r_2394_1)
   oleoyl-CoA + diglyceride (1-16:1, 2-16:1) => CoA + triglyceride (1-16:1, 2-16:1, 3-18:1)  (endoplasmic reticulum membrane)
   Genes: ARE1

3234. PE (1-16:0, 2-18:1) diacylglycerol (1-16:1, 2-16:1) acyltransferase, ER membrane (r_2896_rvs)
   triglyceride (1-16:1, 2-16:1, 3-18:1) + 1-acylglycerophosphoethanolamine (16:0) => diglyceride (1-16:1, 2-16:1) + phosphatidylethanolamine (1-16:0, 2-18:1)  (endoplasmic reticulum membrane)
   Genes: LRO1

3235. diacylglycerol acyltransferase (1-16:1, 2-16:1, 3-18:1), ER membrane (r_2394_2)
   oleoyl-CoA + diglyceride (1-16:1, 2-16:1) => CoA + triglyceride (1-16:1, 2-16:1, 3-18:1)  (endoplasmic reticulum membrane)
   Genes: ARE2

3236. PE (1-16:1, 2-18:1) diacylglycerol (1-16:1, 2-16:1) acyltransferase, ER membrane (r_2897_rvs)
   triglyceride (1-16:1, 2-16:1, 3-18:1) + 1-acylglycerophosphoethanolamine (16:1) => diglyceride (1-16:1, 2-16:1) + phosphatidylethanolamine (1-16:1, 2-18:1)  (endoplasmic reticulum membrane)
   Genes: LRO1

3237. diacylglycerol acyltransferase (1-16:1, 2-16:1, 3-18:1), ER membrane (r_2394_3)
   oleoyl-CoA + diglyceride (1-16:1, 2-16:1) => CoA + triglyceride (1-16:1, 2-16:1, 3-18:1)  (endoplasmic reticulum membrane)
   Genes: DGA1

3238. PE (1-18:0, 2-18:1) diacylglycerol (1-16:1, 2-16:1) acyltransferase, ER membrane (r_2898_rvs)
   triglyceride (1-16:1, 2-16:1, 3-18:1) + 1-acylglycerophosphoethanolamine (18:0) => diglyceride (1-16:1, 2-16:1) + phosphatidylethanolamine (1-18:0, 2-18:1)  (endoplasmic reticulum membrane)
   Genes: LRO1

3239. DAG kinase (1-16:1, 2-16:1), ER membrane (r_2513)
   diglyceride (1-16:1, 2-16:1) + CTP => H+ + phosphatidate (1-16:1, 2-16:1) + CDP  (endoplasmic reticulum membrane)
   Genes: DGK1

3240. PA phosphatase (1-16:1, 2-16:1), ER membrane (r_2346)
   H2O + phosphatidate (1-16:1, 2-16:1) => phosphate + diglyceride (1-16:1, 2-16:1)  (endoplasmic reticulum membrane)
   Genes: PAH1

3241. ethanolaminephosphotransferase (1-16:1, 2-16:1), ER membrane (r_2521)
   diglyceride (1-16:1, 2-16:1) + CDP-ethanolamine => H+ + CMP + phosphatidylethanolamine (1-16:1, 2-16:1)  (endoplasmic reticulum membrane)
   Genes: EPT1

3242. PE methyltransferase (1-16:1, 2-16:1), ER membrane (r_2489_1)
   S-adenosyl-L-methionine + phosphatidylethanolamine (1-16:1, 2-16:1) => H+ + S-adenosyl-L-homocysteine + phosphatidyl-N-methylethanolamine (1-16:1, 2-16:1)  (endoplasmic reticulum membrane)
   Genes: CHO2

3243. phosphatidyl-N-methylethanolamine methyltransferase (1-16:1, 2-16:1), ER membrane (r_2497)
   S-adenosyl-L-methionine + phosphatidyl-N-methylethanolamine (1-16:1, 2-16:1) => H+ + S-adenosyl-L-homocysteine + phosphatidyl-N,N-dimethylethanolamine (1-16:1, 2-16:1)  (endoplasmic reticulum membrane)
   Genes: OPI3

3244. phosphatidyl-N,N-dimethylethanolamine methyltransferase (1-16:1, 2-16:1), ER membrane (r_2505)
   S-adenosyl-L-methionine + phosphatidyl-N,N-dimethylethanolamine (1-16:1, 2-16:1) => H+ + S-adenosyl-L-homocysteine + phosphatidylcholine (1-16:1, 2-16:1)  (endoplasmic reticulum membrane)
   Genes: OPI3

3245. PC (1-16:1, 2-16:1) diacylglycerol (1-16:0, 2-16:1) acyltransferase, ER membrane (r_2949_fwd)
   diglyceride (1-16:0, 2-16:1) + phosphatidylcholine (1-16:1, 2-16:1) => triglyceride (1-16:0, 2-16:1, 3-16:1) + 1-acylglycerophosphocholine (16:1)  (endoplasmic reticulum membrane)
   Genes: LRO1

3246. PC (1-16:0, 2-16:1) diacylglycerol (1-16:0, 2-16:1) acyltransferase, ER membrane (r_2948_rvs)
   triglyceride (1-16:0, 2-16:1, 3-16:1) + 1-acylglycerophosphocholine (16:0) => diglyceride (1-16:0, 2-16:1) + phosphatidylcholine (1-16:0, 2-16:1)  (endoplasmic reticulum membrane)
   Genes: LRO1

3247. cholinephosphotransferase (1-16:0, 2-16:1), ER membrane (r_2528_2)
   diglyceride (1-16:0, 2-16:1) + CDP-choline => H+ + CMP + phosphatidylcholine (1-16:0, 2-16:1)  (endoplasmic reticulum membrane)
   Genes: CPT1

3248. PC (1-16:0, 2-16:1) diacylglycerol (1-18:0, 2-16:1) acyltransferase, ER membrane (r_2964_fwd)
   diglyceride (1-18:0, 2-16:1) + phosphatidylcholine (1-16:0, 2-16:1) => triglyceride (1-18:0, 2-16:1, 3-16:1) + 1-acylglycerophosphocholine (16:0)  (endoplasmic reticulum membrane)
   Genes: LRO1

3249. PE (1-16:0, 2-16:1) diacylglycerol (1-18:0, 2-16:1) acyltransferase, ER membrane (r_2900_rvs)
   triglyceride (1-18:0, 2-16:1, 3-16:1) + 1-acylglycerophosphoethanolamine (16:0) => diglyceride (1-18:0, 2-16:1) + phosphatidylethanolamine (1-16:0, 2-16:1)  (endoplasmic reticulum membrane)
   Genes: LRO1

3250. diacylglycerol acyltransferase (1-18:0, 2-16:1, 3-16:0), ER membrane (r_2372_1)
   palmitoyl-CoA + diglyceride (1-18:0, 2-16:1) => CoA + triglyceride (1-18:0, 2-16:1, 3-16:0)  (endoplasmic reticulum membrane)
   Genes: ARE1

3251. diacylglycerol acyltransferase (1-18:0, 2-16:1, 3-16:0), ER membrane (r_2372_2)
   palmitoyl-CoA + diglyceride (1-18:0, 2-16:1) => CoA + triglyceride (1-18:0, 2-16:1, 3-16:0)  (endoplasmic reticulum membrane)
   Genes: ARE2

3252. diacylglycerol acyltransferase (1-18:0, 2-16:1, 3-16:0), ER membrane (r_2372_3)
   palmitoyl-CoA + diglyceride (1-18:0, 2-16:1) => CoA + triglyceride (1-18:0, 2-16:1, 3-16:0)  (endoplasmic reticulum membrane)
   Genes: DGA1

3253. diacylglycerol acyltransferase (1-18:0, 2-16:1, 3-16:1), ER membrane (r_2380_1)
   palmitoleoyl-CoA(4-) + diglyceride (1-18:0, 2-16:1) => CoA + triglyceride (1-18:0, 2-16:1, 3-16:1)  (endoplasmic reticulum membrane)
   Genes: ARE1

3254. PE (1-16:1, 2-16:1) diacylglycerol (1-18:0, 2-16:1) acyltransferase, ER membrane (r_2901_rvs)
   triglyceride (1-18:0, 2-16:1, 3-16:1) + 1-acylglycerophosphoethanolamine (16:1) => diglyceride (1-18:0, 2-16:1) + phosphatidylethanolamine (1-16:1, 2-16:1)  (endoplasmic reticulum membrane)
   Genes: LRO1

3255. diacylglycerol acyltransferase (1-18:0, 2-16:1, 3-16:1), ER membrane (r_2380_2)
   palmitoleoyl-CoA(4-) + diglyceride (1-18:0, 2-16:1) => CoA + triglyceride (1-18:0, 2-16:1, 3-16:1)  (endoplasmic reticulum membrane)
   Genes: ARE2

3256. PE (1-18:0, 2-16:1) diacylglycerol (1-18:0, 2-16:1) acyltransferase, ER membrane (r_2902_rvs)
   triglyceride (1-18:0, 2-16:1, 3-16:1) + 1-acylglycerophosphoethanolamine (18:0) => diglyceride (1-18:0, 2-16:1) + phosphatidylethanolamine (1-18:0, 2-16:1)  (endoplasmic reticulum membrane)
   Genes: LRO1

3257. diacylglycerol acyltransferase (1-18:0, 2-16:1, 3-16:1), ER membrane (r_2380_3)
   palmitoleoyl-CoA(4-) + diglyceride (1-18:0, 2-16:1) => CoA + triglyceride (1-18:0, 2-16:1, 3-16:1)  (endoplasmic reticulum membrane)
   Genes: DGA1

3258. PE (1-18:1, 2-16:1) diacylglycerol (1-18:0, 2-16:1) acyltransferase, ER membrane (r_2903_rvs)
   triglyceride (1-18:0, 2-16:1, 3-16:1) + 1-acylglycerophosphoethanolamine (18:1) => diglyceride (1-18:0, 2-16:1) + phosphatidylethanolamine (1-18:1, 2-16:1)  (endoplasmic reticulum membrane)
   Genes: LRO1

3259. diacylglycerol acyltransferase (1-18:0, 2-16:1, 3-18:0), ER membrane (r_2388_1)
   stearoyl-CoA + diglyceride (1-18:0, 2-16:1) => CoA + triglyceride (1-18:0, 2-16:1, 3-18:0)  (endoplasmic reticulum membrane)
   Genes: ARE1

3260. diacylglycerol acyltransferase (1-18:0, 2-16:1, 3-18:0), ER membrane (r_2388_2)
   stearoyl-CoA + diglyceride (1-18:0, 2-16:1) => CoA + triglyceride (1-18:0, 2-16:1, 3-18:0)  (endoplasmic reticulum membrane)
   Genes: ARE2

3261. diacylglycerol acyltransferase (1-18:0, 2-16:1, 3-18:0), ER membrane (r_2388_3)
   stearoyl-CoA + diglyceride (1-18:0, 2-16:1) => CoA + triglyceride (1-18:0, 2-16:1, 3-18:0)  (endoplasmic reticulum membrane)
   Genes: DGA1

3262. diacylglycerol acyltransferase (1-18:0, 2-16:1, 3-18:1), ER membrane (r_2396_1)
   oleoyl-CoA + diglyceride (1-18:0, 2-16:1) => CoA + triglyceride (1-18:0, 2-16:1, 3-18:1)  (endoplasmic reticulum membrane)
   Genes: ARE1

3263. PE (1-16:0, 2-18:1) diacylglycerol (1-18:0, 2-16:1) acyltransferase, ER membrane (r_2904_rvs)
   triglyceride (1-18:0, 2-16:1, 3-18:1) + 1-acylglycerophosphoethanolamine (16:0) => diglyceride (1-18:0, 2-16:1) + phosphatidylethanolamine (1-16:0, 2-18:1)  (endoplasmic reticulum membrane)
   Genes: LRO1

3264. diacylglycerol acyltransferase (1-18:0, 2-16:1, 3-18:1), ER membrane (r_2396_2)
   oleoyl-CoA + diglyceride (1-18:0, 2-16:1) => CoA + triglyceride (1-18:0, 2-16:1, 3-18:1)  (endoplasmic reticulum membrane)
   Genes: ARE2

3265. PE (1-16:1, 2-18:1) diacylglycerol (1-18:0, 2-16:1) acyltransferase, ER membrane (r_2905_rvs)
   triglyceride (1-18:0, 2-16:1, 3-18:1) + 1-acylglycerophosphoethanolamine (16:1) => diglyceride (1-18:0, 2-16:1) + phosphatidylethanolamine (1-16:1, 2-18:1)  (endoplasmic reticulum membrane)
   Genes: LRO1

3266. diacylglycerol acyltransferase (1-18:0, 2-16:1, 3-18:1), ER membrane (r_2396_3)
   oleoyl-CoA + diglyceride (1-18:0, 2-16:1) => CoA + triglyceride (1-18:0, 2-16:1, 3-18:1)  (endoplasmic reticulum membrane)
   Genes: DGA1

3267. PE (1-18:0, 2-18:1) diacylglycerol (1-18:0, 2-16:1) acyltransferase, ER membrane (r_2906_rvs)
   triglyceride (1-18:0, 2-16:1, 3-18:1) + 1-acylglycerophosphoethanolamine (18:0) => diglyceride (1-18:0, 2-16:1) + phosphatidylethanolamine (1-18:0, 2-18:1)  (endoplasmic reticulum membrane)
   Genes: LRO1

3268. DAG kinase (1-18:0, 2-16:1), ER membrane (r_2514)
   diglyceride (1-18:0, 2-16:1) + CTP => H+ + phosphatidate (1-18:0, 2-16:1) + CDP  (endoplasmic reticulum membrane)
   Genes: DGK1

3269. PA phosphatase (1-18:0, 2-16:1), ER membrane (r_2348)
   H2O + phosphatidate (1-18:0, 2-16:1) => phosphate + diglyceride (1-18:0, 2-16:1)  (endoplasmic reticulum membrane)
   Genes: PAH1

3270. ethanolaminephosphotransferase (1-18:0, 2-16:1), ER membrane (r_2522)
   diglyceride (1-18:0, 2-16:1) + CDP-ethanolamine => H+ + CMP + phosphatidylethanolamine (1-18:0, 2-16:1)  (endoplasmic reticulum membrane)
   Genes: EPT1

3271. PE methyltransferase (1-18:0, 2-16:1), ER membrane (r_2490_1)
   S-adenosyl-L-methionine + phosphatidylethanolamine (1-18:0, 2-16:1) => H+ + S-adenosyl-L-homocysteine + phosphatidyl-N-methylethanolamine (1-18:0, 2-16:1)  (endoplasmic reticulum membrane)
   Genes: CHO2

3272. phosphatidyl-N-methylethanolamine methyltransferase (1-18:0, 2-16:1), ER membrane (r_2498)
   S-adenosyl-L-methionine + phosphatidyl-N-methylethanolamine (1-18:0, 2-16:1) => H+ + S-adenosyl-L-homocysteine + phosphatidyl-N,N-dimethylethanolamine (1-18:0, 2-16:1)  (endoplasmic reticulum membrane)
   Genes: OPI3

3273. phosphatidyl-N,N-dimethylethanolamine methyltransferase (1-18:0, 2-16:1), ER membrane (r_2506)
   S-adenosyl-L-methionine + phosphatidyl-N,N-dimethylethanolamine (1-18:0, 2-16:1) => H+ + S-adenosyl-L-homocysteine + phosphatidylcholine (1-18:0, 2-16:1)  (endoplasmic reticulum membrane)
   Genes: OPI3

3274. PC (1-18:0, 2-16:1) diacylglycerol (1-16:0, 2-16:1) acyltransferase, ER membrane (r_2950_fwd)
   diglyceride (1-16:0, 2-16:1) + phosphatidylcholine (1-18:0, 2-16:1) => triglyceride (1-16:0, 2-16:1, 3-16:1) + 1-acylglycerophosphocholine (18:0)  (endoplasmic reticulum membrane)
   Genes: LRO1

3275. PC (1-16:1, 2-16:1) diacylglycerol (1-16:0, 2-16:1) acyltransferase, ER membrane (r_2949_rvs)
   triglyceride (1-16:0, 2-16:1, 3-16:1) + 1-acylglycerophosphocholine (16:1) => diglyceride (1-16:0, 2-16:1) + phosphatidylcholine (1-16:1, 2-16:1)  (endoplasmic reticulum membrane)
   Genes: LRO1

3276. PE (1-16:0, 2-16:1) diacylglycerol (1-16:0, 2-16:1) acyltransferase, ER membrane (r_2884_fwd)
   diglyceride (1-16:0, 2-16:1) + phosphatidylethanolamine (1-16:0, 2-16:1) => triglyceride (1-16:0, 2-16:1, 3-16:1) + 1-acylglycerophosphoethanolamine (16:0)  (endoplasmic reticulum membrane)
   Genes: LRO1

3277. PC (1-18:0, 2-16:1) diacylglycerol (1-16:0, 2-16:1) acyltransferase, ER membrane (r_2950_rvs)
   triglyceride (1-16:0, 2-16:1, 3-16:1) + 1-acylglycerophosphocholine (18:0) => diglyceride (1-16:0, 2-16:1) + phosphatidylcholine (1-18:0, 2-16:1)  (endoplasmic reticulum membrane)
   Genes: LRO1

3278. PE (1-16:1, 2-16:1) diacylglycerol (1-16:0, 2-16:1) acyltransferase, ER membrane (r_2885_fwd)
   diglyceride (1-16:0, 2-16:1) + phosphatidylethanolamine (1-16:1, 2-16:1) => triglyceride (1-16:0, 2-16:1, 3-16:1) + 1-acylglycerophosphoethanolamine (16:1)  (endoplasmic reticulum membrane)
   Genes: LRO1

3279. PC (1-18:1, 2-16:1) diacylglycerol (1-16:0, 2-16:1) acyltransferase, ER membrane (r_2951_rvs)
   triglyceride (1-16:0, 2-16:1, 3-16:1) + 1-acylglycerophosphocholine (18:1) => diglyceride (1-16:0, 2-16:1) + phosphatidylcholine (1-18:1, 2-16:1)  (endoplasmic reticulum membrane)
   Genes: LRO1

3280. PE (1-18:0, 2-16:1) diacylglycerol (1-16:0, 2-16:1) acyltransferase, ER membrane (r_2886_fwd)
   diglyceride (1-16:0, 2-16:1) + phosphatidylethanolamine (1-18:0, 2-16:1) => triglyceride (1-16:0, 2-16:1, 3-16:1) + 1-acylglycerophosphoethanolamine (18:0)  (endoplasmic reticulum membrane)
   Genes: LRO1

3281. PE (1-18:0, 2-16:1) diacylglycerol (1-16:0, 2-18:1) acyltransferase, ER membrane (r_2918_rvs)
   triglyceride (1-16:0, 2-18:1, 3-16:1) + 1-acylglycerophosphoethanolamine (18:0) => diglyceride (1-16:0, 2-18:1) + phosphatidylethanolamine (1-18:0, 2-16:1)  (endoplasmic reticulum membrane)
   Genes: LRO1

3282. diacylglycerol acyltransferase (1-16:0, 2-18:1, 3-16:0), ER membrane (r_2369_1)
   palmitoyl-CoA + diglyceride (1-16:0, 2-18:1) => CoA + triglyceride (1-16:0, 2-18:1, 3-16:0)  (endoplasmic reticulum membrane)
   Genes: ARE1

3283. diacylglycerol acyltransferase (1-16:0, 2-18:1, 3-16:0), ER membrane (r_2369_2)
   palmitoyl-CoA + diglyceride (1-16:0, 2-18:1) => CoA + triglyceride (1-16:0, 2-18:1, 3-16:0)  (endoplasmic reticulum membrane)
   Genes: ARE2

3284. diacylglycerol acyltransferase (1-16:0, 2-18:1, 3-16:0), ER membrane (r_2369_3)
   palmitoyl-CoA + diglyceride (1-16:0, 2-18:1) => CoA + triglyceride (1-16:0, 2-18:1, 3-16:0)  (endoplasmic reticulum membrane)
   Genes: DGA1

3285. diacylglycerol acyltransferase (1-16:0, 2-18:1, 3-16:1), ER membrane (r_2377_1)
   palmitoleoyl-CoA(4-) + diglyceride (1-16:0, 2-18:1) => CoA + triglyceride (1-16:0, 2-18:1, 3-16:1)  (endoplasmic reticulum membrane)
   Genes: ARE1

3286. PE (1-16:0, 2-16:1) diacylglycerol (1-16:0, 2-18:1) acyltransferase, ER membrane (r_2916_rvs)
   triglyceride (1-16:0, 2-18:1, 3-16:1) + 1-acylglycerophosphoethanolamine (16:0) => diglyceride (1-16:0, 2-18:1) + phosphatidylethanolamine (1-16:0, 2-16:1)  (endoplasmic reticulum membrane)
   Genes: LRO1

3287. diacylglycerol acyltransferase (1-16:0, 2-18:1, 3-16:1), ER membrane (r_2377_2)
   palmitoleoyl-CoA(4-) + diglyceride (1-16:0, 2-18:1) => CoA + triglyceride (1-16:0, 2-18:1, 3-16:1)  (endoplasmic reticulum membrane)
   Genes: ARE2

3288. PE (1-16:1, 2-16:1) diacylglycerol (1-16:0, 2-18:1) acyltransferase, ER membrane (r_2917_rvs)
   triglyceride (1-16:0, 2-18:1, 3-16:1) + 1-acylglycerophosphoethanolamine (16:1) => diglyceride (1-16:0, 2-18:1) + phosphatidylethanolamine (1-16:1, 2-16:1)  (endoplasmic reticulum membrane)
   Genes: LRO1

3289. diacylglycerol acyltransferase (1-16:0, 2-18:1, 3-16:1), ER membrane (r_2377_3)
   palmitoleoyl-CoA(4-) + diglyceride (1-16:0, 2-18:1) => CoA + triglyceride (1-16:0, 2-18:1, 3-16:1)  (endoplasmic reticulum membrane)
   Genes: DGA1

3290. PE (1-18:1, 2-16:1) diacylglycerol (1-16:0, 2-18:1) acyltransferase, ER membrane (r_2919_rvs)
   triglyceride (1-16:0, 2-18:1, 3-16:1) + 1-acylglycerophosphoethanolamine (18:1) => diglyceride (1-16:0, 2-18:1) + phosphatidylethanolamine (1-18:1, 2-16:1)  (endoplasmic reticulum membrane)
   Genes: LRO1

3291. diacylglycerol acyltransferase (1-16:0, 2-18:1, 3-18:0), ER membrane (r_2385_1)
   stearoyl-CoA + diglyceride (1-16:0, 2-18:1) => CoA + triglyceride (1-16:0, 2-18:1, 3-18:0)  (endoplasmic reticulum membrane)
   Genes: ARE1